starch biosynthesis in an organism or community that the file does not name
Subsystem of miBC2022_Adlercreutzia_aquisgranensis_DSM108611-draft (thh32/MiMiC2), a genome-scale metabolic model of an organism or community that the file does not name. It holds 4 reactions.

1. D-glucose-6-phosphate aldose-ketose-isomerase (rxn00558_c0), EC 5.3.1.9
   D-glucose-6-phosphate <=> D-fructose-6-phosphate  (cytosol)

2. beta-D-Glucose 6-phosphate ketol-isomerase (rxn02380_c0), EC 5.3.1.9
   beta-D-Glucose 6-phosphate <=> D-fructose-6-phosphate  (cytosol)

3. alpha-D-Glucose 6-phosphate ketol-isomerase (rxn01977_c0), EC 5.3.1.9
   D-glucose-6-phosphate <=> beta-D-Glucose 6-phosphate  (cytosol)

4. alpha-D-Glucose 6-phosphate ketol-isomerase (rxn15364_c0), EC 5.3.1.9
   6-O-phosphonato-alpha-D-glucopyranose <=> 6-O-phosphonato-beta-D-fructofuranose  (cytosol)